A KEGG organism pathway
Organism: Rhodanobacter thiooxydans (Prokaryotes > Bacteria > other Gammaproteobacteria > Rhodanobacter) (part 2 of 8)
Derived from the reference map by orthology, which does not show that the pathway is active here.

[Reaction sequence 6]
4. 5'-Phosphoribosyl-N-formylglycinamide <=> 2-(Formamido)-N1-(5'-phosphoribosyl)acetamidine. ATP + 5'-Phosphoribosyl-N-formylglycinamide + L-Glutamine + H2O <=> ADP + Orthophosphate + 2-(Formamido)-N1-(5'-phosphoribosyl)acetamidine + L-Glutamate (R04463, EC 6.3.5.3). Catalysed by phosphoribosylformylglycinamidine synthase: purL (LRK53_05295).
5. 2-(Formamido)-N1-(5'-phosphoribosyl)acetamidine <=> Aminoimidazole ribotide. ATP + 2-(Formamido)-N1-(5'-phosphoribosyl)acetamidine <=> ADP + Orthophosphate + Aminoimidazole ribotide (R04208, EC 6.3.3.1). Catalysed by phosphoribosylformylglycinamidine cyclo-ligase: purM (LRK53_15655).
6. Aminoimidazole ribotide <=> 5-Carboxyamino-1-(5-phospho-D-ribosyl)imidazole. ATP + Aminoimidazole ribotide + HCO3- <=> ADP + Orthophosphate + 5-Carboxyamino-1-(5-phospho-D-ribosyl)imidazole (R07404, EC 6.3.4.18). Catalysed by 5-(carboxyamino)imidazole ribonucleotide synthase: LRK53_14785.
7. 5-Carboxyamino-1-(5-phospho-D-ribosyl)imidazole <=> 1-(5-Phospho-D-ribosyl)-5-amino-4-imidazolecarboxylate (R07405, EC 5.4.99.18). Catalysed by 5-(carboxyamino)imidazole ribonucleotide mutase: purE (LRK53_14790).
8. 1-(5-Phospho-D-ribosyl)-5-amino-4-imidazolecarboxylate <=> 1-(5'-Phosphoribosyl)-5-amino-4-(N-succinocarboxamide)-imidazole. ATP + 1-(5-Phospho-D-ribosyl)-5-amino-4-imidazolecarboxylate + L-Aspartate <=> ADP + Orthophosphate + 1-(5'-Phosphoribosyl)-5-amino-4-(N-succinocarboxamide)-imidazole (R04591, EC 6.3.2.6). Catalysed by phosphoribosylaminoimidazole-succinocarboxamide synthase: LRK53_04265.
9. 1-(5'-Phosphoribosyl)-5-amino-4-(N-succinocarboxamide)-imidazole <=> 1-(5'-Phosphoribosyl)-5-amino-4-imidazolecarboxamide. 1-(5'-Phosphoribosyl)-5-amino-4-(N-succinocarboxamide)-imidazole <=> Fumarate + 1-(5'-Phosphoribosyl)-5-amino-4-imidazolecarboxamide (R04559, EC 4.3.2.2). Catalysed by adenylosuccinate lyase: purB (LRK53_09225).
10. 1-(5'-Phosphoribosyl)-5-amino-4-imidazolecarboxamide <=> 1-(5'-Phosphoribosyl)-5-formamido-4-imidazolecarboxamide. 10-Formyltetrahydrofolate + 1-(5'-Phosphoribosyl)-5-amino-4-imidazolecarboxamide <=> Tetrahydrofolate + 1-(5'-Phosphoribosyl)-5-formamido-4-imidazolecarboxamide (R04560, EC 2.1.2.3). Catalysed by phosphoribosylaminoimidazolecarboxamide formyltransferase / IMP cyclohydrolase: purH (LRK53_01585).
11. 1-(5'-Phosphoribosyl)-5-formamido-4-imidazolecarboxamide <=> IMP. IMP + H2O <=> 1-(5'-Phosphoribosyl)-5-formamido-4-imidazolecarboxamide (R01127, EC 3.5.4.10). Catalysed by phosphoribosylaminoimidazolecarboxamide formyltransferase / IMP cyclohydrolase: purH.

[Reaction sequence 7]
1. beta-D-Glucose 6-phosphate <=> D-Glucono-1,5-lactone 6-phosphate. beta-D-Glucose 6-phosphate + NADP+ <=> D-Glucono-1,5-lactone 6-phosphate + NADPH + H+ (R02736, EC 1.1.1.363, 1.1.1.49). Catalysed by glucose-6-phosphate 1-dehydrogenase: zwf (LRK53_00675). Alternatively: beta-D-Glucose 6-phosphate + NAD+ <=> D-Glucono-1,5-lactone 6-phosphate + NADH + H+ (R10907, EC 1.1.1.363). Catalysed by glucose-6-phosphate 1-dehydrogenase: zwf.
2. D-Glucono-1,5-lactone 6-phosphate <=> 6-Phospho-D-gluconate. D-Glucono-1,5-lactone 6-phosphate + H2O <=> 6-Phospho-D-gluconate (R02035, EC 3.1.1.31). Catalysed by 6-phosphogluconolactonase: pgl (LRK53_00670).
3. 6-Phospho-D-gluconate <=> D-Ribulose 5-phosphate. 6-Phospho-D-gluconate + NADP+ <=> D-Ribulose 5-phosphate + CO2 + NADPH + H+ (R01528, EC 1.1.1.44). Catalysed by 6-phosphogluconate dehydrogenase: gnd (LRK53_00585). Alternatively: 6-Phospho-D-gluconate + NAD+ <=> D-Ribulose 5-phosphate + CO2 + NADH + H+ (R10221, EC 1.1.1.343). Catalysed by 6-phosphogluconate dehydrogenase: gnd.
4. D-Ribulose 5-phosphate <=> D-Xylulose 5-phosphate (R01529, EC 5.1.3.1). Catalysed by ribulose-phosphate 3-epimerase: rpe (LRK53_17105).
5. From the product of step 3: D-Ribulose 5-phosphate <=> D-Ribose 5-phosphate. D-Ribose 5-phosphate <=> D-Ribulose 5-phosphate (R01056, EC 5.3.1.6). Catalysed by ribose 5-phosphate isomerase A: rpiA (LRK53_16900).
6. D-Ribose 5-phosphate + D-Xylulose 5-phosphate <=> Sedoheptulose 7-phosphate + D-Glyceraldehyde 3-phosphate. Sedoheptulose 7-phosphate + D-Glyceraldehyde 3-phosphate <=> D-Ribose 5-phosphate + D-Xylulose 5-phosphate (R01641, EC 2.2.1.1). Catalysed by transketolase: tkt (LRK53_17110), tkt (LRK53_18090).
7. Sedoheptulose 7-phosphate + D-Glyceraldehyde 3-phosphate <=> D-Erythrose 4-phosphate + D-Fructose 6-phosphate (R08575, EC 2.2.1.2). Catalysed by transaldolase: tal (LRK53_18075).
8. D-Erythrose 4-phosphate + D-Xylulose 5-phosphate <=> D-Fructose 6-phosphate + D-Glyceraldehyde 3-phosphate. D-Fructose 6-phosphate + D-Glyceraldehyde 3-phosphate <=> D-Erythrose 4-phosphate + D-Xylulose 5-phosphate (R01067, EC 2.2.1.1). Catalysed by transketolase: tkt.
9. D-Fructose 6-phosphate <=> alpha-D-Glucose 6-phosphate. alpha-D-Glucose 6-phosphate <=> D-Fructose 6-phosphate (R13199, EC 5.3.1.9). Catalysed by glucose-6-phosphate isomerase: pgi (LRK53_18080).
10. alpha-D-Glucose 6-phosphate <=> beta-D-Glucose 6-phosphate (R02739, EC 5.3.1.9). Catalysed by glucose-6-phosphate isomerase: pgi.

[Reaction sequence 8]
1. Pyruvate <=> (S)-2-Acetolactate. (S)-2-Acetolactate + CO2 <=> 2 Pyruvate (R00226, EC 2.2.1.6). Catalysed by acetolactate synthase I/II/III large subunit: ilvB (LRK53_03085), LRK53_11830; acetolactate synthase I/III small subunit: ilvN (LRK53_03080).
2. (S)-2-Acetolactate <=> 3-Hydroxy-3-methyl-2-oxobutanoic acid (R05071, EC 1.1.1.86). Catalysed by ketol-acid reductoisomerase: ilvC (LRK53_03090).
3. 3-Hydroxy-3-methyl-2-oxobutanoic acid => (R)-2,3-Dihydroxy-3-methylbutanoate. (R)-2,3-Dihydroxy-3-methylbutanoate + NADP+ <=> 3-Hydroxy-3-methyl-2-oxobutanoic acid + NADPH + H+ (R04440, EC 1.1.1.86). Catalysed by ketol-acid reductoisomerase: ilvC.
  Alternative to steps 2-3: (S)-2-Acetolactate => (R)-2,3-Dihydroxy-3-methylbutanoate. (R)-2,3-Dihydroxy-3-methylbutanoate + NADP+ <=> (S)-2-Acetolactate + NADPH + H+ (R04439, EC 1.1.1.86). Catalysed by ketol-acid reductoisomerase: ilvC.
4. (R)-2,3-Dihydroxy-3-methylbutanoate <=> 3-Methyl-2-oxobutanoic acid. (R)-2,3-Dihydroxy-3-methylbutanoate <=> 3-Methyl-2-oxobutanoic acid + H2O (R04441, EC 4.2.1.9). Catalysed by dihydroxy-acid dehydratase: LRK53_03095.
5. 3-Methyl-2-oxobutanoic acid <=> L-Valine. L-Valine + 2-Oxoglutarate <=> 3-Methyl-2-oxobutanoic acid + L-Glutamate (R01214, EC 2.6.1.42). Catalysed by branched-chain amino acid aminotransferase: LRK53_03115, LRK53_16515.
6. New starting compound: 2-Oxobutanoate <=> (S)-2-Aceto-2-hydroxybutanoate. Pyruvate + 2-Oxobutanoate <=> (S)-2-Aceto-2-hydroxybutanoate + CO2 (R08648, EC 2.2.1.6). Catalysed by acetolactate synthase I/II/III large subunit: ilvB, LRK53_11830; acetolactate synthase I/III small subunit: ilvN.
7. (S)-2-Aceto-2-hydroxybutanoate <=> (R)-3-Hydroxy-3-methyl-2-oxopentanoate (R05069, EC 1.1.1.86). Catalysed by ketol-acid reductoisomerase: ilvC.
8. (R)-3-Hydroxy-3-methyl-2-oxopentanoate => (R)-2,3-Dihydroxy-3-methylpentanoate. (R)-2,3-Dihydroxy-3-methylpentanoate + NADP+ <=> (R)-3-Hydroxy-3-methyl-2-oxopentanoate + NADPH + H+ (R05068, EC 1.1.1.86). Catalysed by ketol-acid reductoisomerase: ilvC.
9. (R)-2,3-Dihydroxy-3-methylpentanoate <=> (S)-3-Methyl-2-oxopentanoic acid. (R)-2,3-Dihydroxy-3-methylpentanoate <=> (S)-3-Methyl-2-oxopentanoic acid + H2O (R05070, EC 4.2.1.9). Catalysed by dihydroxy-acid dehydratase: LRK53_03095.
10. (S)-3-Methyl-2-oxopentanoic acid <=> L-Isoleucine. L-Isoleucine + 2-Oxoglutarate <=> (S)-3-Methyl-2-oxopentanoic acid + L-Glutamate (R02199, EC 2.6.1.42). Catalysed by branched-chain amino acid aminotransferase: LRK53_03115, LRK53_16515.

[Reaction sequence 9]
1. alpha-D-Glucose <=> alpha-D-Glucose 6-phosphate. ATP + alpha-D-Glucose <=> ADP + alpha-D-Glucose 6-phosphate (R01786, EC 2.7.1.2). Catalysed by glucokinase: glk (LRK53_00815), glk (LRK53_03675).
2. alpha-D-Glucose 6-phosphate <=> D-Fructose 6-phosphate. Reaction R13199 (pgi), as in step 9 of reaction sequence 7.
3. D-Fructose 6-phosphate <=> D-Fructose 1,6-bisphosphate. ATP + D-Fructose 6-phosphate <=> ADP + D-Fructose 1,6-bisphosphate (R00756, EC 2.7.1.11). Catalysed by ATP-dependent phosphofructokinase / diphosphate-dependent phosphofructokinase: LRK53_01790.
4. D-Fructose 1,6-bisphosphate <=> Glycerone phosphate + D-Glyceraldehyde 3-phosphate (R01068, EC 4.1.2.13). Catalysed by fructose-bisphosphate aldolase, class I: LRK53_17125.
5. Glycerone phosphate <=> D-Glyceraldehyde 3-phosphate. D-Glyceraldehyde 3-phosphate <=> Glycerone phosphate (R01015, EC 5.3.1.1). Catalysed by triosephosphate isomerase (TIM): tpiA (LRK53_11495).
6. D-Glyceraldehyde 3-phosphate <=> 3-Phospho-D-glyceroyl phosphate. D-Glyceraldehyde 3-phosphate + Orthophosphate + NAD+ <=> 3-Phospho-D-glyceroyl phosphate + NADH + H+ (R01061, EC 1.2.1.12, 1.2.1.59). Catalysed by glyceraldehyde 3-phosphate dehydrogenase (phosphorylating): gap (LRK53_17145); glyceraldehyde-3-phosphate dehydrogenase (NAD(P)+) (phosphorylating): LRK53_00195. Alternatively: D-Glyceraldehyde 3-phosphate + Orthophosphate + NADP+ <=> 3-Phospho-D-glyceroyl phosphate + NADPH + H+ (R01063, EC 1.2.1.59). Catalysed by glyceraldehyde-3-phosphate dehydrogenase (NAD(P)+) (phosphorylating): LRK53_00195.
7. 3-Phospho-D-glyceroyl phosphate <=> 3-Phospho-D-glycerate. ATP + 3-Phospho-D-glycerate <=> ADP + 3-Phospho-D-glyceroyl phosphate (R01512, EC 2.7.2.3). Catalysed by phosphoglycerate kinase: LRK53_04285.
8. 3-Phospho-D-glycerate <=> 2-Phospho-D-glycerate. 2-Phospho-D-glycerate <=> 3-Phospho-D-glycerate (R01518, EC 5.4.2.11). Catalysed by 2,3-bisphosphoglycerate-dependent phosphoglycerate mutase: gpmA (LRK53_02545), LRK53_10995.
9. 2-Phospho-D-glycerate <=> Phosphoenolpyruvate. 2-Phospho-D-glycerate <=> Phosphoenolpyruvate + H2O (R00658, EC 4.2.1.11). Catalysed by enolase 1/2/3: eno (LRK53_10955), eno (LRK53_12305).
10. Phosphoenolpyruvate <=> Pyruvate. ATP + Pyruvate <=> ADP + Phosphoenolpyruvate (R00200, EC 2.7.1.40). Catalysed by pyruvate kinase: pyk (LRK53_17135).

[Reaction sequence 10]
1. L-Glutamate <=> L-Glutamyl-tRNA(Glu). tRNA(Glu) + L-Glutamate + ATP <=> L-Glutamyl-tRNA(Glu) + Diphosphate + AMP (R05578, EC 6.1.1.17). Catalysed by glutamyl-tRNA synthetase: gltX (LRK53_08380).
2. L-Glutamyl-tRNA(Glu) <=> (S)-4-Amino-5-oxopentanoate. L-Glutamyl-tRNA(Glu) + NADPH + H+ <=> (S)-4-Amino-5-oxopentanoate + tRNA(Glu) + NADP+ (R04109, EC 1.2.1.70). Catalysed by glutamyl-tRNA reductase: hemA (LRK53_06220).
3. (S)-4-Amino-5-oxopentanoate <=> 5-Aminolevulinate. 5-Aminolevulinate <=> (S)-4-Amino-5-oxopentanoate (R02272, EC 5.4.3.8). Catalysed by glutamate-1-semialdehyde 2,1-aminomutase: hemL (LRK53_01835).
4. 5-Aminolevulinate <=> Porphobilinogen. 2 5-Aminolevulinate <=> Porphobilinogen + 2 H2O (R00036, EC 4.2.1.24). Catalysed by porphobilinogen synthase: hemB (LRK53_03685).
5. Porphobilinogen <=> Hydroxymethylbilane. 4 Porphobilinogen + H2O <=> Hydroxymethylbilane + 4 Ammonia (R00084, EC 2.5.1.61). Catalysed by hydroxymethylbilane synthase: hemC (LRK53_18100).
6. Hydroxymethylbilane <=> Uroporphyrinogen III. Hydroxymethylbilane <=> Uroporphyrinogen III + H2O (R03165, EC 4.2.1.75). Catalysed by uroporphyrinogen-III synthase: LRK53_01535.
7. Uroporphyrinogen III <=> Coproporphyrinogen III. Uroporphyrinogen III <=> Coproporphyrinogen III + 4 CO2 (R03197, EC 4.1.1.37). Catalysed by uroporphyrinogen decarboxylase: hemE (LRK53_05610).
8. Coproporphyrinogen III <=> Protoporphyrinogen IX. Coproporphyrinogen III + Oxygen <=> Protoporphyrinogen IX + 2 CO2 + 2 H2O (R03220, EC 1.3.3.3). Catalysed by coproporphyrinogen III oxidase: hemF (LRK53_02285). Alternatively: Coproporphyrinogen III + 2 S-Adenosyl-L-methionine <=> Protoporphyrinogen IX + 2 CO2 + 2 L-Methionine + 2 5'-Deoxyadenosine (R06895, EC 1.3.98.3). Catalysed by oxygen-independent coproporphyrinogen III oxidase: hemN (LRK53_17200).
9. Protoporphyrinogen IX <=> Protoporphyrin. Protoporphyrinogen IX + 3 Acceptor <=> Protoporphyrin + 3 Reduced acceptor (R12605, EC 1.3.99.-). Catalysed by protoporphyrinogen IX oxidase: LRK53_04830, LRK53_06720.
10. Protoporphyrin <=> Heme. Protoporphyrin + Fe2+ <=> Heme + 2 H+ (R00310, EC 4.98.1.1). Catalysed by protoporphyrin/coproporphyrin ferrochelatase: hemH (LRK53_03930).

[Reaction sequence 11]
1. 5-Phospho-alpha-D-ribose 1-diphosphate <=> 1-(5-Phospho-D-ribosyl)-ATP. 1-(5-Phospho-D-ribosyl)-ATP + Diphosphate <=> ATP + 5-Phospho-alpha-D-ribose 1-diphosphate (R01071, EC 2.4.2.17). Catalysed by ATP phosphoribosyltransferase: hisG (LRK53_08455).
2. 1-(5-Phospho-D-ribosyl)-ATP <=> Phosphoribosyl-AMP. 1-(5-Phospho-D-ribosyl)-ATP + H2O <=> Phosphoribosyl-AMP + Diphosphate (R04035, EC 3.6.1.31). Catalysed by phosphoribosyl-AMP cyclohydrolase / phosphoribosyl-ATP pyrophosphohydrolase: hisIE (LRK53_08490).
3. Phosphoribosyl-AMP <=> 5-(5-Phospho-D-ribosylaminoformimino)-1-(5-phosphoribosyl)-imidazole-4-carboxamide. Phosphoribosyl-AMP + H2O <=> 5-(5-Phospho-D-ribosylaminoformimino)-1-(5-phosphoribosyl)-imidazole-4-carboxamide (R04037, EC 3.5.4.19). Catalysed by phosphoribosyl-AMP cyclohydrolase / phosphoribosyl-ATP pyrophosphohydrolase: hisIE.
4. 5-(5-Phospho-D-ribosylaminoformimino)-1-(5-phosphoribosyl)-imidazole-4-carboxamide <=> N-(5'-Phospho-D-1'-ribulosylformimino)-5-amino-1-(5''-phospho-D-ribosyl)-4-imidazolecarboxamide (R04640, EC 5.3.1.16). Catalysed by phosphoribosylformimino-5-aminoimidazole carboxamide ribotide isomerase: hisA (LRK53_08480).
5. N-(5'-Phospho-D-1'-ribulosylformimino)-5-amino-1-(5''-phospho-D-ribosyl)-4-imidazolecarboxamide <=> D-erythro-1-(Imidazol-4-yl)glycerol 3-phosphate. N-(5'-Phospho-D-1'-ribulosylformimino)-5-amino-1-(5''-phospho-D-ribosyl)-4-imidazolecarboxamide + L-Glutamine <=> D-erythro-1-(Imidazol-4-yl)glycerol 3-phosphate + 1-(5'-Phosphoribosyl)-5-amino-4-imidazolecarboxamide + L-Glutamate (R04558, EC 4.3.2.10). Catalysed by imidazole glycerol-phosphate synthase subunit HisF: hisF (LRK53_08485); imidazole glycerol-phosphate synthase subunit HisH: hisH (LRK53_08475).
6. D-erythro-1-(Imidazol-4-yl)glycerol 3-phosphate <=> 3-(Imidazol-4-yl)-2-oxopropyl phosphate. D-erythro-1-(Imidazol-4-yl)glycerol 3-phosphate <=> 3-(Imidazol-4-yl)-2-oxopropyl phosphate + H2O (R03457, EC 4.2.1.19). Catalysed by imidazoleglycerol-phosphate dehydratase / histidinol-phosphatase: hisB (LRK53_08470).
7. 3-(Imidazol-4-yl)-2-oxopropyl phosphate <=> L-Histidinol phosphate. L-Histidinol phosphate + 2-Oxoglutarate <=> 3-(Imidazol-4-yl)-2-oxopropyl phosphate + L-Glutamate (R03243, EC 2.6.1.9). Catalysed by histidinol-phosphate aminotransferase: hisC (LRK53_08465).
8. L-Histidinol phosphate <=> L-Histidinol. L-Histidinol phosphate + H2O <=> L-Histidinol + Orthophosphate (R03013, EC 3.1.3.15). Catalysed by imidazoleglycerol-phosphate dehydratase / histidinol-phosphatase: hisB; histidinol-phosphatase: LRK53_05785.
9. L-Histidinol <=> L-Histidinal. L-Histidinol + NAD+ <=> L-Histidinal + NADH + H+ (R03012, EC 1.1.1.23). Catalysed by histidinol dehydrogenase: hisD (LRK53_08460).
10. L-Histidinal <=> L-Histidine. L-Histidinal + H2O + NAD+ <=> L-Histidine + NADH + H+ (R01163, EC 1.1.1.23). Catalysed by histidinol dehydrogenase: hisD.

[Reaction sequence 12 (genes listed for only part of it)]
1. L-Methionine <=> S-Adenosyl-L-methionine. Orthophosphate + Diphosphate + S-Adenosyl-L-methionine <=> ATP + L-Methionine + H2O (R00177, EC 2.5.1.6). Catalysed by S-adenosylmethionine synthetase: metK (LRK53_16455).
2. S-Adenosyl-L-methionine <=> S-Adenosylmethioninamine. S-Adenosyl-L-methionine + H+ <=> S-Adenosylmethioninamine + CO2 (R00178, EC 4.1.1.50). Catalysed by S-adenosylmethionine decarboxylase: speD (LRK53_16965).
3. S-Adenosylmethioninamine <=> 5'-Methylthioadenosine. S-Adenosylmethioninamine + Putrescine <=> 5'-Methylthioadenosine + Spermidine (R01920, EC 2.5.1.16). Catalysed by spermidine synthase: speE (LRK53_17955).
4. 5'-Methylthioadenosine <=> 5-Methylthio-D-ribose. Reaction R01401. No gene is listed for this step.
5. 5-Methylthio-D-ribose <=> S-Methyl-5-thio-D-ribose 1-phosphate. Reaction R04143. No gene is listed for this step.
  Alternative to steps 4-5: 5'-Methylthioadenosine <=> S-Methyl-5-thio-D-ribose 1-phosphate. 5'-Methylthioadenosine + Orthophosphate <=> Adenine + S-Methyl-5-thio-D-ribose 1-phosphate (R01402, EC 2.4.2.28). Catalysed by purine-nucleoside/S-methyl-5'-thioadenosine phosphorylase / adenosine deaminase: pgeF (LRK53_05050).
6. S-Methyl-5-thio-D-ribose 1-phosphate <=> S-Methyl-5-thio-D-ribulose 1-phosphate (R04420, EC 5.3.1.23). Catalysed by methylthioribose-1-phosphate isomerase: mtnA (LRK53_09105).
7. S-Methyl-5-thio-D-ribulose 1-phosphate <=> 2,3-Diketo-5-methylthiopentyl-1-phosphate. S-Methyl-5-thio-D-ribulose 1-phosphate <=> 2,3-Diketo-5-methylthiopentyl-1-phosphate + H2O (R07392, EC 4.2.1.109). Catalysed by methylthioribulose-1-phosphate dehydratase: LRK53_08510.
8. 2,3-Diketo-5-methylthiopentyl-1-phosphate <=> 2-Hydroxy-3-keto-5-methylthiopentenyl-1-phosphate. Reaction R07393. No gene is listed for this step.
9. 2-Hydroxy-3-keto-5-methylthiopentenyl-1-phosphate <=> 1,2-Dihydroxy-5-(methylthio)pent-1-en-3-one. 2-Hydroxy-3-keto-5-methylthiopentenyl-1-phosphate + H2O <=> 1,2-Dihydroxy-5-(methylthio)pent-1-en-3-one + Orthophosphate (R07394, EC 3.1.3.87). Catalysed by 2-hydroxy-3-keto-5-methylthiopentenyl-1-phosphate phosphatase: LRK53_06925.
  Alternative to steps 8-9: 2,3-Diketo-5-methylthiopentyl-1-phosphate <=> 1,2-Dihydroxy-5-(methylthio)pent-1-en-3-one. 2,3-Diketo-5-methylthiopentyl-1-phosphate + H2O <=> 1,2-Dihydroxy-5-(methylthio)pent-1-en-3-one + Orthophosphate (R07395, EC 3.1.3.77). Catalysed by enolase-phosphatase E1: mtnC (LRK53_08500).
10. 1,2-Dihydroxy-5-(methylthio)pent-1-en-3-one <=> 4-Methylthio-2-oxobutanoic acid. 1,2-Dihydroxy-5-(methylthio)pent-1-en-3-one + Oxygen <=> 4-Methylthio-2-oxobutanoic acid + Formate (R07364, EC 1.13.11.54). Catalysed by 1,2-dihydroxy-3-keto-5-methylthiopentene dioxygenase: LRK53_08505.
11. 4-Methylthio-2-oxobutanoic acid <=> L-Methionine. 4-Methylthio-2-oxobutanoic acid + L-Glutamate <=> L-Methionine + 2-Oxoglutarate (R07396, EC 2.6.1.57). Catalysed by aromatic-amino-acid transaminase: LRK53_03475.

[Reaction sequence 13]
1. Oxaloacetate <=> Phosphoenolpyruvate. GTP + Oxaloacetate <=> GDP + Phosphoenolpyruvate + CO2 (R00431, EC 4.1.1.32). Catalysed by phosphoenolpyruvate carboxykinase (GTP): LRK53_04585. Alternatively: ITP + Oxaloacetate <=> IDP + Phosphoenolpyruvate + CO2 (R00726, EC 4.1.1.32). Catalysed by phosphoenolpyruvate carboxykinase (GTP): LRK53_04585.
2. Phosphoenolpyruvate <=> 2-Phospho-D-glycerate. Reaction R00658 (eno), as in step 9 of reaction sequence 9.
3. 2-Phospho-D-glycerate <=> 3-Phospho-D-glycerate. Reaction R01518 (gpmA, LRK53_10995), as in step 8 of reaction sequence 9.
4. 3-Phospho-D-glycerate <=> 3-Phospho-D-glyceroyl phosphate. Reaction R01512 (LRK53_04285), as in step 7 of reaction sequence 9.
5. 3-Phospho-D-glyceroyl phosphate <=> D-Glyceraldehyde 3-phosphate. Reaction R01061 (gap, LRK53_00195), as in step 6 of reaction sequence 9. Alternatively: Reaction R01063 (LRK53_00195), as in step 6 of reaction sequence 9.
6. D-Glyceraldehyde 3-phosphate <=> Glycerone phosphate. Reaction R01015 (tpiA), as in step 5 of reaction sequence 9.
7. Glycerone phosphate + D-Glyceraldehyde 3-phosphate <=> D-Fructose 1,6-bisphosphate. Reaction R01068 (LRK53_17125), as in step 4 of reaction sequence 9.
8. D-Fructose 1,6-bisphosphate <=> D-Fructose 6-phosphate. D-Fructose 1,6-bisphosphate + H2O <=> D-Fructose 6-phosphate + Orthophosphate (R00762, EC 3.1.3.11). Catalysed by fructose-1,6-bisphosphatase I: LRK53_00140.

[Reaction sequence 14]
1. L-Aspartate <=> 4-Phospho-L-aspartate. ATP + L-Aspartate <=> ADP + 4-Phospho-L-aspartate (R00480, EC 2.7.2.4). Catalysed by bifunctional diaminopimelate decarboxylase / aspartate kinase: LRK53_15945.
2. 4-Phospho-L-aspartate <=> L-Aspartate 4-semialdehyde. L-Aspartate 4-semialdehyde + Orthophosphate + NADP+ <=> 4-Phospho-L-aspartate + NADPH + H+ (R02291, EC 1.2.1.11). Catalysed by aspartate-semialdehyde dehydrogenase: LRK53_08320.
3. L-Aspartate 4-semialdehyde <=> (2S,4S)-4-Hydroxy-2,3,4,5-tetrahydrodipicolinate. L-Aspartate 4-semialdehyde + Pyruvate <=> (2S,4S)-4-Hydroxy-2,3,4,5-tetrahydrodipicolinate + H2O (R10147, EC 4.3.3.7). Catalysed by 4-hydroxy-tetrahydrodipicolinate synthase: dapA (LRK53_13535).
4. (2S,4S)-4-Hydroxy-2,3,4,5-tetrahydrodipicolinate <=> 2,3,4,5-Tetrahydrodipicolinate. 2,3,4,5-Tetrahydrodipicolinate + NAD+ + H2O <=> (2S,4S)-4-Hydroxy-2,3,4,5-tetrahydrodipicolinate + NADH + H+ (R04198, EC 1.17.1.8). Catalysed by 4-hydroxy-tetrahydrodipicolinate reductase: dapB (LRK53_04195), dapB (LRK53_11375). Alternatively: 2,3,4,5-Tetrahydrodipicolinate + NADP+ + H2O <=> (2S,4S)-4-Hydroxy-2,3,4,5-tetrahydrodipicolinate + NADPH + H+ (R04199, EC 1.17.1.8). Catalysed by 4-hydroxy-tetrahydrodipicolinate reductase: dapB.
5. 2,3,4,5-Tetrahydrodipicolinate <=> N-Succinyl-2-L-amino-6-oxoheptanedioate. Succinyl-CoA + 2,3,4,5-Tetrahydrodipicolinate + H2O <=> CoA + N-Succinyl-2-L-amino-6-oxoheptanedioate (R04365, EC 2.3.1.117). Catalysed by 2,3,4,5-tetrahydropyridine-2,6-dicarboxylate N-succinyltransferase: dapD (LRK53_14355).
6. N-Succinyl-2-L-amino-6-oxoheptanedioate <=> N-Succinyl-LL-2,6-diaminoheptanedioate. N-Succinyl-LL-2,6-diaminoheptanedioate + 2-Oxoglutarate <=> N-Succinyl-2-L-amino-6-oxoheptanedioate + L-Glutamate (R04475, EC 2.6.1.17). Catalysed by acetylornithine/N-succinyldiaminopimelate aminotransferase: LRK53_01815.
7. N-Succinyl-LL-2,6-diaminoheptanedioate <=> LL-2,6-Diaminoheptanedioate. N-Succinyl-LL-2,6-diaminoheptanedioate + H2O <=> Succinate + LL-2,6-Diaminoheptanedioate (R02734, EC 3.5.1.18). Catalysed by succinyl-diaminopimelate desuccinylase: dapE (LRK53_14340).
8. LL-2,6-Diaminoheptanedioate <=> meso-2,6-Diaminoheptanedioate (R02735, EC 5.1.1.7). Catalysed by diaminopimelate epimerase: dapF (LRK53_02325).
9. meso-2,6-Diaminoheptanedioate <=> L-Lysine. meso-2,6-Diaminoheptanedioate <=> L-Lysine + CO2 (R00451, EC 4.1.1.20). Catalysed by diaminopimelate decarboxylase: lysA (LRK53_17040); bifunctional diaminopimelate decarboxylase / aspartate kinase: LRK53_15945.

[Reaction sequence 15]
1. GTP <=> 2,5-Diamino-6-(5-phospho-D-ribosylamino)pyrimidin-4(3H)-one. GTP + 4 H2O <=> Formate + 2,5-Diamino-6-(5-phospho-D-ribosylamino)pyrimidin-4(3H)-one + 2 Orthophosphate (R00425, EC 3.5.4.25). Catalysed by 3,4-dihydroxy 2-butanone 4-phosphate synthase / GTP cyclohydrolase II: ribB (LRK53_05410).
2. 2,5-Diamino-6-(5-phospho-D-ribosylamino)pyrimidin-4(3H)-one <=> 5-Amino-6-(5'-phosphoribosylamino)uracil. 2,5-Diamino-6-(5-phospho-D-ribosylamino)pyrimidin-4(3H)-one + H2O <=> 5-Amino-6-(5'-phosphoribosylamino)uracil + Ammonia (R03459, EC 3.5.4.26). Catalysed by diaminohydroxyphosphoribosylaminopyrimidine deaminase / 5-amino-6-(5-phosphoribosylamino)uracil reductase: ribD (LRK53_05400).
3. 5-Amino-6-(5'-phosphoribosylamino)uracil <=> 5-Amino-6-(5'-phospho-D-ribitylamino)uracil. 5-Amino-6-(5'-phospho-D-ribitylamino)uracil + NADP+ <=> 5-Amino-6-(5'-phosphoribosylamino)uracil + NADPH + H+ (R03458, EC 1.1.1.193). Catalysed by diaminohydroxyphosphoribosylaminopyrimidine deaminase / 5-amino-6-(5-phosphoribosylamino)uracil reductase: ribD.
4. 5-Amino-6-(5'-phospho-D-ribitylamino)uracil <=> 5-Amino-6-(1-D-ribitylamino)uracil. 5-Amino-6-(5'-phospho-D-ribitylamino)uracil + H2O <=> 5-Amino-6-(1-D-ribitylamino)uracil + Orthophosphate (R07280, EC 3.1.3.104). Catalysed by FMN hydrolase / 5-amino-6-(5-phospho-D-ribitylamino)uracil phosphatase: LRK53_17730.
5. New starting compound: D-Ribulose 5-phosphate <=> L-3,4-Dihydroxybutan-2-one 4-phosphate. D-Ribulose 5-phosphate <=> L-3,4-Dihydroxybutan-2-one 4-phosphate + Formate (R07281, EC 4.1.99.12). Catalysed by 3,4-dihydroxy 2-butanone 4-phosphate synthase / GTP cyclohydrolase II: ribB.
6. 5-Amino-6-(1-D-ribitylamino)uracil + L-3,4-Dihydroxybutan-2-one 4-phosphate <=> 6,7-Dimethyl-8-(D-ribityl)lumazine. 5-Amino-6-(1-D-ribitylamino)uracil + L-3,4-Dihydroxybutan-2-one 4-phosphate <=> 6,7-Dimethyl-8-(D-ribityl)lumazine + 2 H2O + Orthophosphate (R04457, EC 2.5.1.78). Catalysed by 6,7-dimethyl-8-ribityllumazine synthase: ribE (LRK53_05425).
7. 6,7-Dimethyl-8-(D-ribityl)lumazine <=> Riboflavin. 2 6,7-Dimethyl-8-(D-ribityl)lumazine <=> Riboflavin + 5-Amino-6-(1-D-ribitylamino)uracil (R00066, EC 2.5.1.9). Catalysed by riboflavin synthase: LRK53_05405.
8. Riboflavin <=> FMN. ATP + Riboflavin <=> ADP + FMN (R00549, EC 2.7.1.26). Catalysed by riboflavin kinase / FMN adenylyltransferase: LRK53_07725.
9. FMN <=> FAD. ATP + FMN <=> Diphosphate + FAD (R00161, EC 2.7.7.2). Catalysed by riboflavin kinase / FMN adenylyltransferase: LRK53_07725.

[Reaction sequence 16]
1. L-Leucine <=> 4-Methyl-2-oxopentanoate. L-Leucine + 2-Oxoglutarate <=> 4-Methyl-2-oxopentanoate + L-Glutamate (R01090, EC 2.6.1.42). Catalysed by branched-chain amino acid aminotransferase: LRK53_03115, LRK53_16515.
2. 4-Methyl-2-oxopentanoate + Enzyme N6-(lipoyl)lysine => [Dihydrolipoyllysine-residue (2-methylpropanoyl)transferase] S-(3-methylbutanoyl)dihydrolipoyllysine. 4-Methyl-2-oxopentanoate + Thiamin diphosphate <=> 3-Methyl-1-hydroxybutyl-ThPP + CO2 (R07601, EC 1.2.4.4). Catalysed by 2-oxoisovalerate dehydrogenase E1 component subunit alpha: pdhA (LRK53_17285); 2-oxoisovalerate dehydrogenase E1 component subunit beta: LRK53_17290; 2-oxoisovalerate dehydrogenase E1 component: LRK53_07995. Then: 3-Methyl-1-hydroxybutyl-ThPP + Enzyme N6-(lipoyl)lysine <=> [Dihydrolipoyllysine-residue (2-methylpropanoyl)transferase] S-(3-methylbutanoyl)dihydrolipoyllysine + Thiamin diphosphate (R07602, EC 1.2.4.4). Catalysed by 2-oxoisovalerate dehydrogenase E1 component subunit alpha: pdhA; 2-oxoisovalerate dehydrogenase E1 component subunit beta: LRK53_17290; 2-oxoisovalerate dehydrogenase E1 component: LRK53_07995.
3. [Dihydrolipoyllysine-residue (2-methylpropanoyl)transferase] S-(3-methylbutanoyl)dihydrolipoyllysine <=> 3-Methylbutanoyl-CoA + Enzyme N6-(dihydrolipoyl)lysine. 3-Methylbutanoyl-CoA + Enzyme N6-(dihydrolipoyl)lysine <=> CoA + [Dihydrolipoyllysine-residue (2-methylpropanoyl)transferase] S-(3-methylbutanoyl)dihydrolipoyllysine (R04097, EC 2.3.1.168). Catalysed by 2-oxoisovalerate dehydrogenase E2 component (dihydrolipoyl transacylase): LRK53_17295.
4. Enzyme N6-(dihydrolipoyl)lysine <=> Enzyme N6-(lipoyl)lysine. Reaction R07618 (lpdA), as in step 6 of reaction sequence 3.
5. From the product of step 3: 3-Methylbutanoyl-CoA <=> 3-Methylcrotonyl-CoA. 3-Methylbutanoyl-CoA + FAD <=> 3-Methylcrotonyl-CoA + FADH2 (R04095, EC 1.3.8.4, 1.3.8.7). Catalysed by acyl-CoA dehydrogenase: LRK53_10660, LRK53_10695, LRK53_13675; isovaleryl-CoA dehydrogenase: LRK53_13365.
6. 3-Methylcrotonyl-CoA <=> 3-Methylglutaconyl-CoA. ATP + 3-Methylcrotonyl-CoA + HCO3- <=> ADP + Orthophosphate + 3-Methylglutaconyl-CoA (R04138, EC 6.4.1.4). Catalysed by 3-methylcrotonyl-CoA carboxylase alpha subunit: LRK53_07685; 3-methylcrotonyl-CoA carboxylase beta subunit: LRK53_13385.
7. 3-Methylglutaconyl-CoA <=> (S)-3-Hydroxy-3-methylglutaryl-CoA. (S)-3-Hydroxy-3-methylglutaryl-CoA <=> 3-Methylglutaconyl-CoA + H2O (R02085, EC 4.2.1.18). Catalysed by methylglutaconyl-CoA hydratase: LRK53_07695.
8. (S)-3-Hydroxy-3-methylglutaryl-CoA <=> Acetoacetate. (S)-3-Hydroxy-3-methylglutaryl-CoA <=> Acetyl-CoA + Acetoacetate (R01360, EC 4.1.3.4). Catalysed by hydroxymethylglutaryl-CoA lyase: LRK53_07680, LRK53_16420.

[Reaction sequence 17]
1. D-Glyceraldehyde 3-phosphate + Pyruvate <=> 1-Deoxy-D-xylulose 5-phosphate. Pyruvate + D-Glyceraldehyde 3-phosphate <=> 1-Deoxy-D-xylulose 5-phosphate + CO2 (R05636, EC 2.2.1.7). Catalysed by 1-deoxy-D-xylulose-5-phosphate synthase: dxs (LRK53_16090).
2. 1-Deoxy-D-xylulose 5-phosphate <=> 2-C-Methyl-D-erythritol 4-phosphate. 2-C-Methyl-D-erythritol 4-phosphate + NADP+ <=> 1-Deoxy-D-xylulose 5-phosphate + NADPH + H+ (R05688, EC 1.1.1.267). Catalysed by 1-deoxy-D-xylulose-5-phosphate reductoisomerase: LRK53_06675.
3. 2-C-Methyl-D-erythritol 4-phosphate <=> 4-(Cytidine 5'-diphospho)-2-C-methyl-D-erythritol. 2-C-Methyl-D-erythritol 4-phosphate + CTP <=> 4-(Cytidine 5'-diphospho)-2-C-methyl-D-erythritol + Diphosphate (R05633, EC 2.7.7.60). Catalysed by 2-C-methyl-D-erythritol 4-phosphate cytidylyltransferase: ispD (LRK53_12295).
4. 4-(Cytidine 5'-diphospho)-2-C-methyl-D-erythritol <=> 2-Phospho-4-(cytidine 5'-diphospho)-2-C-methyl-D-erythritol. 4-(Cytidine 5'-diphospho)-2-C-methyl-D-erythritol + ATP <=> 2-Phospho-4-(cytidine 5'-diphospho)-2-C-methyl-D-erythritol + ADP (R05634, EC 2.7.1.148). Catalysed by 4-diphosphocytidyl-2-C-methyl-D-erythritol kinase: ispE (LRK53_06235).

This pathway is Metabolic pathways - Rhodanobacter thiooxydans.
KEGG pathway rth01100
